# Nitrogen cycle - Corynebacterium diphtheriae HC03
KEGG pathway cdr01310
Organism: Corynebacterium diphtheriae HC03 (Prokaryotes > Bacteria > Actinomycetota > Corynebacterium)
The steps and any description are KEGG's general ones. This genome's genes are matched to them by orthology.
Class: Pathway map

[Dissimilatory nitrate reduction, nitrate => ammonia (module M00530, partly present)]
1) Nitrate => Nitrite. Nitrite + Acceptor + H2O <=> Nitrate + Reduced acceptor (R00798, EC 1.7.99.-). Catalysed by nitrate reductase / nitrite oxidoreductase, alpha subunit: narG (CDHC03_0427); nitrate reductase / nitrite oxidoreductase, beta subunit: narH (CDHC03_0426); nitrate reductase gamma subunit: narI (CDHC03_0424). Alternatively: Nitrate + Hydroquinone <=> Nitrite + Quinone + H2O (R09497, EC 1.7.5.1). Catalysed by nitrate reductase / nitrite oxidoreductase, alpha subunit: narG; nitrate reductase / nitrite oxidoreductase, beta subunit: narH; nitrate reductase gamma subunit: narI.
2) Nitrite => Ammonia. Reaction R00787 or R05712. No gene is listed for this step.

[Further reactions]
* Nitric oxide => Nitrous oxide. 2 Nitric oxide + 2 Ferrocytochrome c + 2 H+ <=> Nitrous oxide + 2 Ferricytochrome c + H2O (R00294, EC 1.7.2.5). Catalysed by nitric oxide reductase subunit B: CDHC03_2131.
